Reactions with no subsystem in Arabidopsis thaliana
Subsystem of Model Exported from COBRA Toolbox (emilpaulitz/PCM), a genome-scale metabolic model of Arabidopsis thaliana. It holds 71 reactions and 71 genes.

1. glutathione:NAD+ oxidoreductase, EC 1.8.1.7
   NAD+ + 2 Glutathione <=> NADH + H+, proton + Glutathione disulfide  (chloroplast)
   Genes: LOC25484346 or lcl_NC_053042.1_prot_XP_013468580.1_3354
   Rhea 75699, 75700; KEGG R00094; MetaNetX MNXR100097

2. GTP:pyruvate 2-O-phosphotransferase, EC 2.7.1.40
   Guanosine diphosphate + Phosphoenolpyruvate + H+, proton => Pyruvate + Guanosine triphosphate  (chloroplast)
   Genes: (PKp3 [At1g32440] and PKP-ALPHA [At3g22960]) or (PKP-ALPHA [At3g22960] and PKP-BETA1 [At5g52920])
   Rhea 30295, 30296; KEGG R00430; MetaNetX MNXR188179

3. pyruvate:[dihydrolipoyllysine-residue acetyltransferase]-lipoyllysine 2-oxidoreductase (decarboxylating, acceptor-acetylating), EC 1.2.4.1
   Pyruvate + H+, proton + (R)-N6-lipoyl-L-lysyl-[protein] => CO2, carbon dioxide + (R)-N6-(S8-acetyldihydrolipoyl)-L-lysine residue  (chloroplast)
   Genes: LOC11411402 or LOC11414398 or LOC120577439 or LOC25500614 or lcl_NC_053044.1_prot_XP_003601157.1_3174 or lcl_NC_053049.1_prot_XP_013444545.1_985 or lcl_NC_053049.1_prot_XP_039684813.1_3673
   KEGG R01699; MetaNetX MNXR107129

4. formate:NADP+ oxidoreductase, EC 1.17.1.10
   NADP+ + Formate <=> NADPH + CO2, carbon dioxide  (chloroplast)
   Genes: GRMZM2G085078_T01.CDS or GRMZM2G085078_T02.CDS
   Rhea 12000, 12001; KEGG R00134; MetaNetX MNXR106403
   Note: Evidence and GPR from Uniprot or BRENDA

5. 2-Acetolactate pyruvate-lyase (carboxylating), EC 2.2.1.6
   ThPP, Thiamine pyrophosphate + 2-Acetolactate <=> Pyruvate + 2-(alpha-Hydroxyethyl)thiamine diphosphate  (chloroplast)
   Genes: LOC11421182 or LOC11425585 or lcl_NC_053044.1_prot_XP_003602806.1_4703
   Rhea 24805, 24806; KEGG R03050; MetaNetX MNXR190694

6. D-alanine:2-oxoglutarate aminotransferase, EC 2.6.1.21
   alpha-Ketoglutarate, 2-Oxoglutarate + H+, proton + D-Alanine <=> Pyruvate + D-Glutamate  (chloroplast)
   Genes: ADCL [At5g57850]
   Rhea 15869, 15870; KEGG R01148; MetaNetX MNXR95696
   Note: Imported from aragem model, gpr from Uniprot

7. glutamate racemase, EC 5.1.1.3
   Glutamate + H+, proton <=> D-Glutamate  (chloroplast)
   Genes: A0A9Q0BYR0
   Rhea 12813, 12814; KEGG R00260; MetaNetX MNXR100288
   Note: Evidence exists only for production of D-glutamate, so there must be some way to get rid of it

8. (S)-2-Aceto-2-hydroxybutanoate pyruvate-lyase (carboxylating), EC 2.2.1.6
   H+, proton + 2-Oxobutanoate + 2-(alpha-Hydroxyethyl)thiamine diphosphate <=> ThPP, Thiamine pyrophosphate + (S)-2-Aceto-2-hydroxybutanoate  (chloroplast)
   Genes: LOC11421182 or LOC11425585 or lcl_NC_053044.1_prot_XP_003602806.1_4703
   Rhea 33691, 33692; KEGG R04673; MetaNetX MNXR151559

9. CTP:pyruvate 2-O-phosphotransferase, EC 2.7.1.40
   Phosphoenolpyruvate + H+, proton + CDP => Pyruvate + Cytidine triphosphate  (chloroplast)
   Genes: (PKp3 [At1g32440] and PKP-ALPHA [At3g22960]) or (PKP-ALPHA [At3g22960] and PKP-BETA1 [At5g52920])
   Rhea 56952, 56953; KEGG R00572; MetaNetX MNXR188730

10. CTP:D-fructose-6-phosphate 1-phosphotransferase, EC 2.7.1.11
   Cytidine triphosphate + H+, proton + D-Fructose 6-phosphate => CDP + Fructose 1,6-bisphosphate  (chloroplast)
   Genes: LOC11410489 or LOC11423706 or lcl_NC_053049.1_prot_XP_003628914.1_2867
   KEGG R00767; MetaNetX MNXR173114

11. UTP:pyruvate 2-O-phosphotransferase, EC 2.7.1.40
   Uridine diphosphate + Phosphoenolpyruvate + H+, proton => Pyruvate + Uridine triphosphate  (chloroplast)
   Genes: (PKp3 [At1g32440] and PKP-ALPHA [At3g22960]) or (PKP-ALPHA [At3g22960] and PKP-BETA1 [At5g52920])
   Rhea 56948, 56949; KEGG R00659; MetaNetX MNXR188728

12. UTP:D-fructose-6-phosphate 1-phosphotransferase, EC 2.7.1.11
   Uridine triphosphate + H+, proton + D-Fructose 6-phosphate => Uridine diphosphate + Fructose 1,6-bisphosphate  (chloroplast)
   Genes: LOC11410489 or LOC11423706 or lcl_NC_053049.1_prot_XP_003628914.1_2867
   KEGG R00769; MetaNetX MNXR173115

13. ITP:pyruvate 2-O-phosphotransferase, EC 2.7.1.40
   Phosphoenolpyruvate + 2 H+, proton + IDP => Pyruvate + ITP  (chloroplast)
   Genes: (PKp3 [At1g32440] and PKP-ALPHA [At3g22960]) or (PKP-ALPHA [At3g22960] and PKP-BETA1 [At5g52920])
   Rhea 56956, 56957; KEGG R00724; MetaNetX MNXR189836

14. ITP:D-fructose-6-phosphate 1-phosphotransferase, EC 2.7.1.11
   ITP + D-Fructose 6-phosphate => IDP + Fructose 1,6-bisphosphate  (chloroplast)
   Genes: LOC11410489 or LOC11423706 or lcl_NC_053049.1_prot_XP_003628914.1_2867
   KEGG R00770; MetaNetX MNXR173116

15. dATP:pyruvate 2-O-phosphotransferase, EC 2.7.1.40
   Phosphoenolpyruvate + H+, proton + dADP => Pyruvate + dATP  (chloroplast)
   Genes: (PKp3 [At1g32440] and PKP-ALPHA [At3g22960]) or (PKP-ALPHA [At3g22960] and PKP-BETA1 [At5g52920])
   Rhea 30727, 30728; KEGG R01138; MetaNetX MNXR97145

16. 5,10-Methenyltetrahydrofolate 5-hydrolase (decyclizing), EC 3.5.4.9
   H2O, water + 5,10-Methenyltetrahydrofolate <=> H+, proton + 10-Formyltetrahydrofolate  (chloroplast)
   Genes: LOC11426920
   Rhea 23700, 23701; KEGG R01655; MetaNetX MNXR188454

17. beta-D-Glucose 6-phosphate ketol-isomerase, EC 5.3.1.9
   2 H+, proton + beta-D-glucose 6-phosphate <=> D-Fructose 6-phosphate  (chloroplast)
   Genes: LOC11426025 or lcl_NC_053046.1_prot_XP_003615260.2_2933
   KEGG R03321; MetaNetX MNXR191976

18. L-glutamate:ferredoxin oxidoreductase (deaminating), EC 1.4.7.1
   Ammonia + alpha-Ketoglutarate, 2-Oxoglutarate + 2 H+, proton + 2 Reduced ferredoxin => H2O, water + Glutamate + 2 Oxidized ferredoxin  (chloroplast)
   Genes: LOC11415038 or LOC25482265 or lcl_NC_053042.1_prot_XP_013466268.1_1116 or lcl_NC_053042.1_prot_XP_024631241.1_1117 or lcl_NC_053048.1_prot_XP_003625007.2_3339
   KEGG R10086; MetaNetX MNXR113463

19. adenosine-3',5'-bisphosphate 3'-phosphohydrolase, EC 3.1.3.7, 3.1.3.97
   H2O, water + Adenosine 3',5'-bisphosphate => Orthophosphate + Adenosine 5-monophosphate  (chloroplast)
   Rhea 10040, 10041; KEGG R00188; MetaNetX MNXR190736
   Note: Imported from aragem model, gpr from Uniprot

20. AMP,sulfite:thioredoxin-disulfide oxidoreductase (adenosine-5'-phosphosulfate-forming), EC 1.8.4.10
   Adenosine 5-monophosphate + 2 H+, proton + Sulfite + Thioredoxin disulfide => Adenosine 5-phosphosulfate + Thioredoxin  (chloroplast)
   Genes: A0A1S3AZP0
   KEGG R07176; MetaNetX MNXR153000
   Note: Evidence and GPR from Uniprot or BRENDA

21. O3-acetyl-L-serine:thiosulfate 2-amino-2-carboxyethyltransferase (reducing, L-cysteine-forming);, EC 2.5.1.47
   O-Acetyl-L-serine + Thiosulfate + Thioredoxin <=> Acetate + 2 H+, proton + Sulfite + Cysteine + Thioredoxin disulfide  (chloroplast)
   Genes: OASB [At2g43750]
   KEGG R04859; MetaNetX MNXR152928

22. ATP:HCO3- phosphotransferase, EC 6.3.5.5
   Adenosine 5-triphosphate + 2 H+, proton + Bicarbonate => Adenosine 5-diphosphate + Carboxyphosphate  (chloroplast)
   Genes: LOC11418051 or lcl_NC_053043.1_prot_XP_003597156.1_4120
   Rhea 46744, 46745; KEGG R10948; MetaNetX MNXR114256

23. ADP-glucose:D-fructose 2-alpha-D-glucosyltransferase, EC 2.4.1.13
   Adenosine 5-diphosphate + H+, proton + Sucrose <=> ADP-Glucose + D-Fructose  (chloroplast)
   Genes: SUS2 [At5g49190]
   Rhea 55080, 55081; KEGG R08676; MetaNetX MNXR150379
   Note: Evidence and GPR from Uniprot or BRENDA

24. ADP:D-ribose-5-phosphate adenylyltransferase, EC 2.7.7.35
   Adenosine 5-diphosphate + 3 H+, proton + D-Ribose 5-phosphate => Orthophosphate + ADP-ribose  (chloroplast)
   Genes: unknown gene
   Rhea 14529, 14530; KEGG R01052; MetaNetX MNXR152047
   Note: Evidence and GPR from Uniprot or BRENDA

25. R10949, EC 6.3.5.5
   Ammonia + Carboxyphosphate => Orthophosphate + 3 H+, proton + Carbamate  (chloroplast)
   Genes: LOC11418051 or lcl_NC_053043.1_prot_XP_003597156.1_4120
   Rhea 46748, 46749; KEGG R10949; MetaNetX MNXR114257

26. adomet-dependent methyltransferase, EC 2.1.1.-
   S-Adenosylmethionine + Tetrahydropteroyltri-L-glutamate <=> Adenosylhomocysteine + H+, proton + 5-Methyltetrahydropteroyltri-L-glutamate  (chloroplast)
   Note: see doi.org/10.1074/jbc.M313250200

27. dGTP:pyruvate 2-O-phosphotransferase, EC 2.7.1.40
   Phosphoenolpyruvate + 2 H+, proton + dGDP => Pyruvate + dGTP  (chloroplast)
   Genes: (PKp3 [At1g32440] and PKP-ALPHA [At3g22960]) or (PKP-ALPHA [At3g22960] and PKP-BETA1 [At5g52920])
   Rhea 30791, 30792; KEGG R01858; MetaNetX MNXR95613

28. ATP:adenylylsulfate 3'-phosphotransferase, EC 2.7.1.25
   Adenosine 5-triphosphate + H+, proton + Adenylyl selenate => Adenosine 5-diphosphate + 3'-Phosphoadenylyl selenate  (chloroplast)
   Genes: APK [At2g14750] or APK4 [At5g67520] or AKN2 [At4g39940]
   KEGG R04928; MetaNetX MNXR190609
   Note: Imported from aragem model, gpr from Uniprot

29. rxn11637
   NADPH + 3'-Phosphoadenylyl selenate => NADP+ + 5 H+, proton + Selenite + Adenosine 3',5'-bisphosphate  (chloroplast)
   Genes: unknown gene
   KEGG R04940; MetaNetX MNXR109237
   Note: Evidence and GPR from Uniprot or BRENDA

30. NADPH:oxidized-thioredoxin oxidoreductase, EC 1.8.1.9
   NADPH + H+, proton + Thioredoxin disulfide => NADP+ + Thioredoxin  (chloroplast)
   Genes: NTRC [At2g41680]
   KEGG R02016; MetaNetX MNXR146527

31. R12690, EC 2.8.1.2
   [Protein]-S-sulfanyl-L-cysteine + Thioredoxin => H+, proton + Hydrosulfide + [Protein]-L-cysteine + Thioredoxin disulfide  (chloroplast)
   KEGG R12690; MetaNetX MNXR192772
   Note: Evidence and GPR from Uniprot or BRENDA

32. R11227, EC 1.14.15.17
   O2, oxygen + 2 H+, proton + 2 Reduced ferredoxin + Pheophorbide a => H2O, water + 2 Oxidized ferredoxin + Epoxypheophorbide a  (chloroplast)
   Genes: ACD1 [At3g44880]
   KEGG R11227; MetaNetX MNXR151037
   Note: Imported from aragem model, gpr from Uniprot

33. L-histidinol:NAD+ oxidoreductase, EC 1.1.1.23
   H2O, water + 2 NAD+ + L-histidinol => 2 NADH + 2 H+, proton + L-Histidine  (chloroplast)
   Genes: HDH [At5g63890]
   Rhea 20641, 20642; KEGG R01158; MetaNetX MNXR100587
   Note: Imported from aragem model, gpr from Uniprot

34. ferredoxin:thioredoxin disulfide oxidoreductase, EC 1.8.7.2
   2 H+, proton + 2 Reduced ferredoxin + Thioredoxin disulfide => 2 Oxidized ferredoxin + Thioredoxin  (chloroplast)
   Genes: AT2G04700 [At2g04700]
   KEGG R09502; MetaNetX MNXR153626

35. magnesium-protoporphyrin-IX 13-monomethyl ester,NADPH:oxygen oxidoreductase (hydroxylating), EC 1.14.13.81
   3 NADPH + 3 O2, oxygen + 2 H+, proton + Magnesium protoporphyrin monomethyl ester => 5 H2O, water + 3 NADP+ + Divinylprotochlorophyllide  (chloroplast)
   Genes: CRD1 [At3g56940]
   KEGG R10068; MetaNetX MNXR151216
   Note: Imported from aragem model, gpr from Uniprot

36. rxn03005, EC 2.1.2.2
   H2O, water + 5,10-Methenyltetrahydrofolate + 5-phosphoribosylglycineamide => 2 H+, proton + 5,6,7,8-Tetrahydrofolate + 5-phosphoribosyl-formylglycinamide  (chloroplast)
   Genes: AT1G31220 [At1g31220]
   Rhea 31131, 31132; KEGG R04326; MetaNetX MNXR166698
   Note: Imported from aragem model, gpr from Uniprot

37. NADH:quinone oxidoreductase, EC 1.6.5.2, 1.6.5.9
   NADH + H+, proton + Quinone => NAD+ + Hydroquinone  (chloroplast)
   KEGG R07358; MetaNetX MNXR111019
   Note: Evidence and GPR from Uniprot or BRENDA

38. Alternative NAD(P)H-ubiquinone oxidoreductase
   O2, oxygen + 2 Hydroquinone => 2 H2O, water + 2 Quinone  (chloroplast)
   Genes: IM [At4g22260]

39. sucrose alpha-glucohydrolase, EC 3.2.1.20, 3.2.1.26, 3.2.1.48
   H2O, water + Sucrose => alpha-D-Glucose + D-Fructose  (chloroplast)
   Genes: INV-E [At5g22510]
   Rhea 33795, 33796; KEGG R00802; MetaNetX MNXR146364
   Note: Imported from aragem model, gpr from Uniprot

40. cyanoglycoside glucohydrolase, EC 3.2.1.21
   H2O, water + Cyanoglycoside => Glucose + Cyanohydrin  (chloroplast)
   Genes: Q41761 or P49235
   KEGG R04949; MetaNetX MNXR149042
   Note: Imported from aragem model, gpr from Uniprot

41. UDPglucose:(S)-4-hydroxymandelonitrile beta-D-glucosyltransferase, EC 2.4.1.178, 2.4.1.63, 2.4.1.85
   UDP-Glucose + Cyanohydrin => Uridine diphosphate + H+, proton + Cyanoglycoside  (chloroplast)
   KEGG R04948; MetaNetX MNXR152403
   Note: Imported from aragem model, gpr from Uniprot

42. NADPH:quinone oxidoreductase, EC 1.6.5.10, 1.6.5.2
   NADPH + H+, proton + Quinone => NADP+ + Hydroquinone  (chloroplast)
   KEGG R07359; MetaNetX MNXR111020
   Note: Evidence and GPR from Uniprot or BRENDA

43. dimethylallyl-diphosphate:isopentenyl-diphosphate dimethylallylcistransferase, EC 2.5.1.142, 2.5.1.28, 2.5.1.92
   3 H+, proton + [PR0101] Isopentenyl_diphosphate + Dimethylallyl_diphosphate => Diphosphate, Pyrophosphate + Neryl diphosphate  (chloroplast)
   Genes: C1K5M2
   Rhea 11328, 11329; KEGG R01659; MetaNetX MNXR107110
   Note: Evidence and GPR from Uniprot or BRENDA

44. rxn12008, EC 2.5.1.-
   Diphosphate, Pyrophosphate + all-trans-Octaprenyl diphosphate => [PR0101] Isopentenyl_diphosphate + all-trans-Heptaprenyl diphosphate  (chloroplast)
   Genes: GGPS1 [At4g36810] or SPS1 [At1g78510] or AT3G14530 [At3g14530] or AT2G18620 [At2g18620] or AT3G29430 [At3g29430] or GGPS3 [At3g14550] or TH1 [At1g22940] or AT3G14510 [At3g14510] or AT3G32040 [At3g32040]
   KEGG R05611; MetaNetX MNXR109713
   Note: Imported from aragem model, gpr from Uniprot

45. (E)-octaprenyl-diphosphate:isopentenyl-diphosphate octaprenyltranstransferase, EC 2.5.1.-
   [PR0101] Isopentenyl_diphosphate + all-trans-Octaprenyl diphosphate => Diphosphate, Pyrophosphate + all-trans-Nonaprenyl diphosphate  (chloroplast)
   Genes: GGPS1 [At4g36810] or SPS1 [At1g78510] or AT3G14530 [At3g14530] or AT2G18620 [At2g18620] or AT3G29430 [At3g29430] or GGPS3 [At3g14550] or TH1 [At1g22940] or AT3G14510 [At3g14510] or AT3G32040 [At3g32040]
   KEGG R07267; MetaNetX MNXR110950
   Note: Imported from aragem model, gpr from Uniprot

46. R12638, EC 2.5.1.142, 2.5.1.92
   [PR0101] Isopentenyl_diphosphate + Neryl diphosphate <=> Diphosphate, Pyrophosphate + 2-cis,6-cis-Farnesyl diphosphate  (chloroplast)
   Genes: K7WQ45
   Rhea 64572, 64573; KEGG R12638; MetaNetX MNXR117266

47. R12639, EC 2.5.1.142
   [PR0101] Isopentenyl_diphosphate + 2-cis,6-cis-Farnesyl diphosphate <=> Diphosphate, Pyrophosphate + Nerylneryl diphosphate  (chloroplast)
   Genes: K7WQ45
   Rhea 64580, 64581; KEGG R12639; MetaNetX MNXR194295

48. PPTT, EC 2.5.1.-
   [PR0101] Isopentenyl_diphosphate + all-trans-Pentaprenyl diphosphate => Diphosphate, Pyrophosphate + all-trans-Hexaprenyl diphosphate  (chloroplast)
   Genes: GGPS1 [At4g36810] or SPS1 [At1g78510] or AT3G14530 [At3g14530] or AT2G18620 [At2g18620] or AT3G29430 [At3g29430] or GGPS3 [At3g14550] or TH1 [At1g22940] or AT3G14510 [At3g14510] or AT3G32040 [At3g32040]
   KEGG R05613; MetaNetX MNXR146117
   Note: Imported from aragem model, gpr from Uniprot

49. trans-hexaprenyltranstransferase, EC 2.5.1.-
   [PR0101] Isopentenyl_diphosphate + all-trans-Hexaprenyl diphosphate => Diphosphate, Pyrophosphate + all-trans-Heptaprenyl diphosphate  (chloroplast)
   Genes: GGPS1 [At4g36810] or SPS1 [At1g78510] or AT3G14530 [At3g14530] or AT2G18620 [At2g18620] or AT3G29430 [At3g29430] or GGPS3 [At3g14550] or TH1 [At1g22940] or AT3G14510 [At3g14510] or AT3G32040 [At3g32040]
   KEGG R05612; MetaNetX MNXR145196
   Note: Imported from aragem model, gpr from Uniprot

50. (E)-heptaprenyl-diphosphate:isopentenyl-diphosphate heptaprenyltranstransferase
   [PR0101] Isopentenyl_diphosphate + all-trans-Heptaprenyl diphosphate => Diphosphate, Pyrophosphate + all-trans-Octaprenyl diphosphate  (chloroplast)
   Genes: GGPS1 [At4g36810] or SPS1 [At1g78510] or AT3G14530 [At3g14530] or AT2G18620 [At2g18620] or AT3G29430 [At3g29430] or GGPS3 [At3g14550] or TH1 [At1g22940] or AT3G14510 [At3g14510] or AT3G32040 [At3g32040]

51. L-glutamine:phenylpyruvate aminotransferase, EC 2.6.1.64
   Glutamine + H+, proton + Phenylpyruvate <=> Phenylalanine + 2-Oxoglutaramate  (chloroplast)
   Genes: unknown gene
   Rhea 17593, 17594; KEGG R01375; MetaNetX MNXR125927
   Note: Evidence and GPR from Uniprot or BRENDA

52. FADH2:NAD+ oxidoreductase, EC 1.5.1.36, 1.5.1.37, 1.5.1.45
   NAD+ + FADH2 <=> NADH + H+, proton + FAD; Flavin adenine dinucleotide  (chloroplast)
   Genes: unknown gene
   Rhea 30147, 30148; KEGG R09748; MetaNetX MNXR192650
   Note: Added for modeling purpose. Some way of activating FAD must be present

53. spontaneous NADH damaging; MNXR117736
   H2O, water + NADH + 2 H+, proton => (6S)-6beta-Hydroxy-1,4,5,6-tetrahydronicotinamide-adenine dinucleotide  (chloroplast)

54. guanosine 3'-diphosphate 5'-triphosphate 5'-phosphohydrolase, EC 3.6.1.11, 3.6.1.40
   H2O, water + Guanosine 3'-diphosphate 5'-triphosphate <=> Orthophosphate + H+, proton + Guanosine 3',5'-bis(diphosphate)  (chloroplast)
   Rhea 13073, 13074; KEGG R03409; MetaNetX MNXR100099
   Note: GPR unknown but connects pppGpp and ppGpp, and for both there is evidence in the chloroplast

55. D-alanine:oxygen oxidoreductase (deaminating), EC 1.4.3.19, 1.4.3.3
   H2O, water + O2, oxygen + D-Alanine => Ammonia + Pyruvate + Hydrogen peroxide  (chloroplast)
   Genes: GRMZM2G025977_T02.CDS or GRMZM2G025977_T03.CDS or GRMZM2G025977_T01.CDS
   Rhea 22688, 22689; KEGG R05861; MetaNetX MNXR97134
   Note: Evidence and GPR from Uniprot or BRENDA

56. spontaneous NADPH damaging; MNXR159750
   H2O, water + NADPH => (6S)-6beta-Hydroxy-1,4,5,6-tetrahydronicotinamide-adenine dinucleotide phosphate  (chloroplast)

57. L-cysteine:sulfur-acceptor sulfurtransferase, EC 2.8.1.7
   Cysteine + [Protein]-L-cysteine <=> L-Alanine + [Protein]-S-sulfanyl-L-cysteine  (chloroplast)
   Genes: LOC11442477
   KEGG R11528; MetaNetX MNXR114822

58. [enzyme]-S-sulfanylcysteine:sulfur-acceptor sulfurtransferase, EC 2.8.1.7
   [Protein]-L-cysteine + [Enzyme]-S-sulfanylcysteine <=> [Enzyme]-cysteine + [Protein]-S-sulfanyl-L-cysteine  (chloroplast)
   Genes: LOC11442477
   KEGG R11529

59. R12689, EC 2.8.1.2
   Mercaptopyruvate + [Protein]-L-cysteine => Pyruvate + H+, proton + [Protein]-S-sulfanyl-L-cysteine  (chloroplast)
   KEGG R12689; MetaNetX MNXR192771
   Note: Evidence and GPR from Uniprot or BRENDA

60. 5,10-methylenetetrahydrofolate:NADP+ oxidoreductase, EC 1.5.1.5
   NADP+ + 5,10-Methylenetetrahydrofolate <=> NADPH + 5,10-Methenyltetrahydrofolate  (chloroplast)
   Genes: LOC11426920
   Rhea 22812, 22813; KEGG R01220; MetaNetX MNXR188456

61. ATP:Sedoheptulose 7-phosphate 1-phosphotransferase, EC 2.7.1.11
   Adenosine 5-triphosphate + Sedoheptulose 7-phosphate => Adenosine 5-diphosphate + H+, proton + Sedoheptulose 1,7-bisphosphate  (chloroplast)
   Genes: LOC11410489 or LOC11423706 or lcl_NC_053049.1_prot_XP_003628914.1_2867
   Rhea 31443, 31444; KEGG R01843; MetaNetX MNXR145949

62. dihydrosanguinarine:NAD+ oxidoreductase, EC 1.3.1.107
   NAD+ + Dihydrosanguinarine <=> NADH + Sanguinarine  (chloroplast)
   Genes: LOC25498497
   Rhea 41660, 41661; KEGG R10798; MetaNetX MNXR114114

63. dihydrosanguinarine:NADP+ oxidoreductase, EC 1.3.1.107
   NADP+ + Dihydrosanguinarine <=> NADPH + Sanguinarine  (chloroplast)
   Genes: LOC25498497
   Rhea 41656, 41657; KEGG R10799; MetaNetX MNXR114115

64. dihydrochelirubine:NAD+ oxidoreductase, EC 1.3.1.107
   NAD+ + Dihydrochelirubine <=> NADH + Chelirubine  (chloroplast)
   Genes: LOC25498497
   Rhea 41664, 41665; KEGG R10800; MetaNetX MNXR114116

65. dihydrochelirubine:NADP+ oxidoreductase, EC 1.3.1.107
   NADP+ + Dihydrochelirubine <=> NADPH + Chelirubine  (chloroplast)
   Genes: LOC25498497
   Rhea 41668, 41669; KEGG R10801; MetaNetX MNXR114117

66. geranylgeranyl-diphosphate:geranylgeranyl-diphosphate geranylgeranyltransferase, EC 2.5.1.32
   2 Geranylgeranyl_diphosphate => 2 Diphosphate, Pyrophosphate + all-trans-Phytoene  (chloroplast)
   Genes: PSY [At5g17230]
   KEGG R07916; MetaNetX MNXR146167
   Note: Imported from aragem model, gpr from Uniprot

67. violaxanthin:ascorbate oxidoreductase, EC 1.23.5.1
   2 Ascorbate + Violaxanthin => 2 H2O, water + 2 Dehydroascorbate + Zeaxanthin  (chloroplast)
   Genes: NPQ1 [At1g08550]
   KEGG R10055; MetaNetX MNXR191878
   Note: Imported from aragem model, gpr from Uniprot

68. Fe2+:NAD+ oxidoreductase;, EC 1.16.1.7
   NADH + 2 Fe3+ => NAD+ + H+, proton + 2 Fe2+  (chloroplast)
   Genes: FRO7 [At5g49740]
   KEGG R00092; MetaNetX MNXR106384
   Note: Imported from aragem model, gpr from Uniprot

69. R07510, EC 1.14.99.-
   15-cis-Phytoene + 2 Plastoquinone-9 => 9,9'-dicis-zeta-Carotene + 2 Plastoquinol-9  (chloroplast)
   Genes: NCED4 [At4g19170] or CCD1 [At3g63520]
   KEGG R07510; MetaNetX MNXR111131
   Note: Imported from aragem model, gpr from Uniprot; Modified to account for stoichiometry; Mechanism unknown

70. valine:(S)-3-methyl-2-oxopentanoate aminotransferase, EC 2.6.1.32
   L-Valine + (S)-3-Methyl-2-oxopentanoic acid => H+, proton + 3-Methyl-2-oxobutanoate + L-Isoleucine  (chloroplast)
   Genes: unknown gene
   Rhea 11468, 11469; KEGG R02200; MetaNetX MNXR107369
   Note: Evidence and GPR from Uniprot or BRENDA

71. 2-acetolactate methylmutase, EC 5.4.99.3
   2-Acetolactate => 3-Hydroxy-3-methyl-2-oxobutanoic acid  (chloroplast)
   Genes: GRMZM2G004382_T02.CDS or GRMZM2G004382_T01.CDS
   Rhea 16361, 16362; MetaNetX MNXR188297
   Note: Evidence and GPR from Uniprot or BRENDA